Pentose and glucuronate interconversions in Enterococcus durans ATCC 6056
Subsystem of AGORA 1.03 Enterococcus durans ATCC 6056, a genome-scale metabolic model of Enterococcus durans ATCC 6056. It holds 12 reactions and 16 genes.

1. arabinose-5-phosphate isomerase, EC 5.3.1.13
   D-ribulose 5-phosphate(2-) <=> D-Arabinose 5-phosphate  (cytosol)
   Genes: g.29871.CDS.963 or g.29871.CDS.685

2. L-arabinitol:NADP oxidoreductase
   L-arabinitol + Nicotinamide adenine dinucleotide phosphate <=> L-arabinose + proton + Nicotinamide adenine dinucleotide phosphate - reduced  (cytosol)
   Genes: g.29871.CDS.2173 or g.29871.CDS.2049

3. L-arabinose isomerase, EC 5.3.1.4, 5.3.1.5
   L-arabinose <=> L-Ribulose  (cytosol)
   Genes: g.29871.CDS.410

4. altronate hydrolase, EC 4.2.1.7
   D-Altronate => 2-Dehydro-3-deoxy-D-gluconate + Water  (cytosol)
   Genes: g.29871.CDS.801

5. 2-dehydro-3-deoxygluconokinase, EC 2.7.1.178, 2.7.1.45
   2-Dehydro-3-deoxy-D-gluconate + ATP => 2-Dehydro-3-deoxy-D-gluconate 6-phosphate + ADP + proton  (cytosol)
   Genes: 1140001.3.peg.1719 or 1140001.3.peg.2827

6. D ribose aldose ketose isomerase
   D-ribose <=> D-ribulose  (cytosol)
   Genes: g.29871.CDS.1693 or g.29871.CDS.1589

7. glucuronate isomerase (D-glucuronate), EC 5.3.1.12
   D-glucuronate <=> D-Fructuronate  (cytosol)
   Genes: g.29871.CDS.528

8. glucuronate isomerase (D-galacturonate), EC 5.3.1.12
   D-Galacturonate <=> D-Tagaturonate  (cytosol)
   Genes: g.29871.CDS.528

9. tagaturonate reductase, EC 1.1.1.58
   D-Altronate + Nicotinamide adenine dinucleotide <=> proton + Nicotinamide adenine dinucleotide - reduced + D-Tagaturonate  (cytosol)
   Genes: g.29871.CDS.261

10. L-ribulose-5-phosphate 3-epimerase
   L-Ribulose 5-phosphate <=> L-Xylulose 5-phosphate  (cytosol)
   Genes: 1140001.3.peg.2675

11. L-ribulose-phosphate 4-epimerase, EC 5.1.3.4
   L-Ribulose 5-phosphate <=> D-xylulose 5-phosphate(2-)  (cytosol)
   Genes: g.29871.CDS.1532 or g.29871.CDS.3035

12. xylose isomerase, EC 5.3.1.5
   aldehydo-D-xylose <=> D-xylulose  (cytosol)
   Genes: g.29871.CDS.1567